Pathway: Biosynthesis of siderophore group nonribosomal peptides - Enterobacter lignolyticus G5
KEGG pathway kle01053
Organism: Enterobacter lignolyticus G5 (Prokaryotes > Bacteria > Enterobacteria > Pluralibacter)
Genes are placed on KEGG's reference pathway by orthology. The organism may not use every step.
Class: Metabolism > Metabolism of terpenoids and polyketides

[Reactions]
  Chorismate <=> Isochorismate (R01717, EC 5.4.4.2). Catalysed by isochorismate synthase: AO703_06235; menaquinone-specific isochorismate synthase: AO703_14575.
  Isochorismate => (2S,3S)-2,3-Dihydro-2,3-dihydroxybenzoate. Isochorismate + H2O <=> (2S,3S)-2,3-Dihydro-2,3-dihydroxybenzoate + Pyruvate (R03037, EC 3.3.2.1). Catalysed by bifunctional isochorismate lyase / aryl carrier protein: AO703_06245.
  (2S,3S)-2,3-Dihydro-2,3-dihydroxybenzoate => 2,3-Dihydroxybenzoate. (2S,3S)-2,3-Dihydro-2,3-dihydroxybenzoate + NAD+ <=> 2,3-Dihydroxybenzoate + NADH + H+ (R01505, EC 1.3.1.28). Catalysed by 2,3-dihydro-2,3-dihydroxybenzoate dehydrogenase: AO703_06250.
  2,3-Dihydroxybenzoate => Enterochelin. 6 ATP + 3 2,3-Dihydroxybenzoate + 3 L-Serine <=> Enterochelin + 6 AMP + 6 Diphosphate (R07644, EC 6.3.2.14). Catalysed by bifunctional isochorismate lyase / aryl carrier protein: AO703_06245; enterobactin synthetase component D / holo-[acyl-carrier protein] synthase: AO703_06185; 2,3-dihydroxybenzoate---[aryl-carrier protein] ligase: entE (AO703_06240); L-serine---[L-seryl-carrier protein] ligase: entF (AO703_06205).

[Other genes on the map]
  AO703_06255: thioesterase [K24147]
